AGORA2 Cutibacterium acnes HL038PA1: Alanine and aspartate metabolism
Organism: Cutibacterium acnes HL038PA1
12 reactions and 15 genes.

1. L-alanine dehydrogenase, EC 1.4.1.1
   L-alanine + H2O + NAD+ -> H+ + NADH + Ammonium + Pyruvate  (cytosol)
   Genes: 765085.3.881.peg or 765085.3.1187.peg

2. D-alanine aminotransferase
   L-glutamate + Pyruvate <-> 2-Oxoglutarate + D-alanine  (cytosol)

3. Aspartate Transaminase, EC 2.6.1.1
   2-Oxoglutarate + L-aspartate <-> L-glutamate + Oxaloacetate  (cytosol)
   Genes: 765085.3.1516.peg or 765085.3.1517.peg
   Rhea 21827; KEGG R00355; MetaNetX MNXR96079

4. D-alanine--D-alanine ligase (EC 6.3.2.4)
   2 D-alanine + ATP -> ADP + D-Alanyl-D-alanine + H+ + phosphate  (cytosol)
   MetaNetX MNXR614

5. Alanine Racemase, EC 5.1.1.1
   L-alanine <-> D-alanine  (cytosol)
   Genes: 765085.3.870.peg
   Rhea 20252; KEGG R00401; MetaNetX MNXR95693

6. N-Acetyl-L-Aspartate Amidohydrolase, EC 3.5.1.15
   N-acetyl-L-aspartate(2-) + H2O -> Acetate + L-aspartate  (cytosol)
   Genes: HMPREF9583_RS04045 or WP_002515543.1
   MetaNetX MNXR101806

7. Argininosuccinate Synthase, EC 6.3.4.5
   L-aspartate + ATP + L-citrulline -> AMP + N(omega)-(L-Arginino)succinate + H+ + Diphosphate  (cytosol)
   Genes: 765085.3.2061_23.peg
   Rhea 10935; KEGG R01954; MetaNetX MNXR95949

8. Argininosuccinate Lyase, EC 4.3.2.1
   N(omega)-(L-Arginino)succinate <-> L-arginine + Fumarate  (cytosol)
   Genes: 765085.3.1988_26.peg or 765085.3.2260_25.peg
   Rhea 24023; KEGG R01086; MetaNetX MNXR95948

9. Asparagine Synthase (Glutamine-Hydrolysing), EC 6.3.5.4
   L-aspartate + ATP + L-glutamine + H2O -> AMP + L-asparagine + L-glutamate + H+ + Diphosphate  (cytosol)
   Rhea 12231; KEGG R00578; MetaNetX MNXR96059

10. L-Asparagine:hydroxylamine gamma-aspartyltransferase
   L-asparagine + H+ + Hydroxylamine <-> L-Aspartylhydroxamate + Ammonium  (cytosol)
   Genes: WP_032496889.1 or WP_002516561.1

11. L-Asparagine Amidohydrolase / Cyanoamino Acid Metabolism / Nitrogen Metabolism Ec:3.5.1.1 Ec:3.5.1.38
   L-asparagine + H2O -> L-aspartate + Ammonium  (cytosol)
   Genes: 765085.3.388_16.peg
   MetaNetX MNXR81754

12. L-aspartase, EC 4.3.1.1
   L-aspartate -> Fumarate + Ammonium  (cytosol)
   Genes: WP_002548085.1 or HMPREF9583_RS08365
   Rhea 16604; KEGG R00490; MetaNetX MNXR96099

Genes: 765085.3.881.peg, 765085.3.1187.peg, 765085.3.870.peg, 765085.3.1988_26.peg, 765085.3.2260_25.peg, 765085.3.2061_23.peg, WP_002548085.1, HMPREF9583_RS08365, 765085.3.1516.peg, 765085.3.1517.peg, WP_032496889.1, WP_002516561.1, HMPREF9583_RS04045, WP_002515543.1, 765085.3.388_16.peg